pyruvate decarboxylation to acetyl CoA in an organism or community that the file does not name
Subsystem of bin_145 (David-Lee86/min-com-choc), a genome-scale metabolic model of an organism or community that the file does not name. It holds 3 reactions and 4 genes.

- CoA + a [pyruvate dehydrogenase E2 protein] N6-S-acetyldihydrolipoyl-L-lysine -> acetyl-CoA + a [pyruvate dehydrogenase E2 protein] N6-dihydrolipoyl-L-lysine in the cytosol. Dihydrolipoamide S-acetyltransferase, encoded by bin_145_contig25_43183_45072_-.
- a [pyruvate dehydrogenase E2 protein] N6-dihydrolipoyl-L-lysine + NAD+ -> a [pyruvate dehydrogenase E2 protein] N6-lipoyl-L-lysine + NADH + H+ in the cytosol. RXN0-1132, encoded by (bin_145_contig25_41531_42055_-) or (bin_145_contig25_42105_42959_-).
- pyruvate + a [pyruvate dehydrogenase E2 protein] N6-lipoyl-L-lysine + H+ -> a [pyruvate dehydrogenase E2 protein] N6-S-acetyldihydrolipoyl-L-lysine + CO2 in the cytosol. RXN0-1134, encoded by bin_145_contig25_45086_47749_-.

Genes: bin_145_contig25_43183_45072_-, bin_145_contig25_41531_42055_-, bin_145_contig25_42105_42959_-, bin_145_contig25_45086_47749_-